De Novo Triacylglycerol Biosynthesis TG(21:0/17:0/a-15:0) (SMP0102211, PW103251)

Organism: Mus musculus
Category: Metabolite Pathway / Metabolic
Propagated by homology from SMP0035400

Summary:
A triglyceride (TG, triacylglycerol, TAG, or triacylglyceride) is an ester derived from glycerol and three fatty acids. Triglycerides are the main constituents of body fat in humans and other animals, as well as vegetable fat. They are also present in the blood to enable the bidirectional transference of adipose fat and blood glucose from the liver, and are a major component of human skin oils (Wikipedia). De novo biosynthesis of triglycerides is also known as the phosphatidic acid pathway, and it is mainly associated with the liver and adipose tissue. All membrane-localized enzymes are coloured dark green in the image. First, dihydroxyacetone phosphate (or glycerone phosphate) from glycolysis is used by the cytosolic enzyme glycerol-3-phosphate dehydrogenase [NAD(+)] to synthesize sn-glycerol 3-phosphate. Second, the mitochondrial outer membrane enzyme glycerol-3-phosphate acyltransferase esterifies an acyl-group to the sn-1 position of sn-glycerol 3-phosphate to form 1-acyl-sn-glycerol 3-phosphate (lysophosphatidic acid or LPA). The next three steps are localized to the endoplasmic reticulum membrane. The enzyme 1-acyl-sn-glycerol-3-phosphate acyltransferase converts LPA into phosphatidic acid (1,2-diacyl-sn-glycerol 3-phosphate) by esterifying an acyl-group to the sn-2 position of the glycerol backbone. Next, magnesium-dependent phosphatidate phosphatase catalyzes the conversion of phosphatidic acid into diacylglycerol. Last, the enzyme diacylglycerol O-acyltransferase synthesizes triacylglycerol from diacylglycerol and a fatty acyl-CoA.

Proteins:
Diacylglycerol O-acyltransferase 1 (Dgat1, Q9Z2A7); Glycerol-3-phosphate acyltransferase 1, mitochondrial (Gpam, Q61586); Phosphatidate phosphatase LPIN1 (Lpin1, Q91ZP3); 1-acyl-sn-glycerol-3-phosphate acyltransferase beta (Agpat2, Q8K3K7); Glycerol-3-phosphate dehydrogenase [NAD(+)], cytoplasmic (Gpd1, P13707)

Metabolites:
Anteisopentadecanoyl-CoA; Coenzyme A; DG(21:0/17:0/0:0); Dihydroxyacetone phosphate; Glycerol 3-phosphate; Heneicosanoyl-CoA; Heptadecanoyl-CoA; Hydrogen Ion; LPA(21:0/0:0); NAD; NADH; PA(21:0/17:0); Phosphate; TG(21:0/17:0/a-15:0); Water

Reactions and transport:
1. NADH + Dihydroxyacetone phosphate + Hydrogen Ion => NAD + Glycerol 3-phosphate; enzyme: Glycerol-3-phosphate dehydrogenase [NAD(+)], cytoplasmic (Gpd1)
2. Heneicosanoyl-CoA + Glycerol 3-phosphate => Coenzyme A + LPA(21:0/0:0); enzyme: Glycerol-3-phosphate acyltransferase 1, mitochondrial (Gpam)
3. Transport: LPA(21:0/0:0) [Mitochondrial Outer Membrane] => LPA(21:0/0:0) [Endoplasmic Reticulum Membrane]
4. Heptadecanoyl-CoA + LPA(21:0/0:0) => Coenzyme A + PA(21:0/17:0); enzyme: 1-acyl-sn-glycerol-3-phosphate acyltransferase beta (Agpat2)
5. PA(21:0/17:0) + Water => DG(21:0/17:0/0:0) + Phosphate; enzyme: Phosphatidate phosphatase LPIN1 (Lpin1)
6. DG(21:0/17:0/0:0) + Anteisopentadecanoyl-CoA => TG(21:0/17:0/a-15:0) + Coenzyme A; enzyme: Diacylglycerol O-acyltransferase 1 (Dgat1)

Linked pathways:
Glycolysis via Dihydroxyacetone phosphate

References:
PMID 8944226, PMID 3027100, PMID 3755721, PMID 3015943, PMID 11792863, PMID 11138012, PMID 16141072